One subsystem of UTI89 (PaulineGHG/aucomana), a genome-scale metabolic model of an organism or community that the file does not name: 6 reactions and 6 genes.

reaction | equation | compartment | EC | gene rule | PMID
NADH pyrophosphatase | NAD+ + H2O -> β-nicotinamide D-ribonucleotide + AMP + 2 H+ | cytosol | - | UTI89_C3823 | -
pyrazinamidase/nicotinamidase | H2O + nicotinamide -> ammonium + nicotinate | cytosol | - | (UTI89_C1964) or (UTI89_C4409) | -
nicotinate phosphoribosyltransferase | nicotinate + ATP + 5-phospho-α-D-ribose 1-diphosphate + H2O -> ADP + phosphate + β-nicotinate D-ribonucleotide + diphosphate | cytosol | - | UTI89_C1003 | -
nicotinate-nucleotide adenylyltransferase | ATP + H+ + β-nicotinate D-ribonucleotide -> nicotinate adenine dinucleotide + diphosphate | cytosol | - | UTI89_C0642 | -
NH(3)-dependent NAD(+) synthetase | ATP + L-glutamine + nicotinate adenine dinucleotide + H2O -> H+ + L-glutamate + AMP + diphosphate + NAD+ | cytosol | - | UTI89_C1934 | -
NH(3)-dependent NAD(+) synthetase | nicotinate adenine dinucleotide + ammonium + ATP -> H+ + AMP + diphosphate + NAD+ | cytosol | - | UTI89_C1934 | -

Subsystem: NAD salvage pathway I (PNC VI cycle)